# Metabolic pathways - Rhizobium sp. 11515TR (part 2 of 9)
KEGG pathway rhr01100
Organism: Rhizobium sp. 11515TR (Prokaryotes > Bacteria > Alphaproteobacteria > Rhizobium)
Projected from a reference pathway through KEGG orthologs, so not all of it need apply to this organism.

Histidine biosynthesis, PRPP => histidine (module M00026, complete in this genome):
4) 5-(5-Phospho-D-ribosylaminoformimino)-1-(5-phosphoribosyl)-imidazole-4-carboxamide <=> N-(5'-Phospho-D-1'-ribulosylformimino)-5-amino-1-(5''-phospho-D-ribosyl)-4-imidazolecarboxamide (R04640, EC 5.3.1.16). Catalysed by phosphoribosylformimino-5-aminoimidazole carboxamide ribotide isomerase: hisA (CKA34_03070).
5) N-(5'-Phospho-D-1'-ribulosylformimino)-5-amino-1-(5''-phospho-D-ribosyl)-4-imidazolecarboxamide <=> D-erythro-1-(Imidazol-4-yl)glycerol 3-phosphate. N-(5'-Phospho-D-1'-ribulosylformimino)-5-amino-1-(5''-phospho-D-ribosyl)-4-imidazolecarboxamide + L-Glutamine <=> D-erythro-1-(Imidazol-4-yl)glycerol 3-phosphate + 1-(5'-Phosphoribosyl)-5-amino-4-imidazolecarboxamide + L-Glutamate (R04558, EC 4.3.2.10). Catalysed by imidazole glycerol-phosphate synthase subunit HisF: CKA34_03065; imidazole glycerol-phosphate synthase subunit HisH: hisH (CKA34_03075).
6) D-erythro-1-(Imidazol-4-yl)glycerol 3-phosphate <=> 3-(Imidazol-4-yl)-2-oxopropyl phosphate. D-erythro-1-(Imidazol-4-yl)glycerol 3-phosphate <=> 3-(Imidazol-4-yl)-2-oxopropyl phosphate + H2O (R03457, EC 4.2.1.19). Catalysed by imidazoleglycerol-phosphate dehydratase: CKA34_03085.
7) 3-(Imidazol-4-yl)-2-oxopropyl phosphate <=> L-Histidinol phosphate. L-Histidinol phosphate + 2-Oxoglutarate <=> 3-(Imidazol-4-yl)-2-oxopropyl phosphate + L-Glutamate (R03243, EC 2.6.1.9). Catalysed by histidinol-phosphate aminotransferase: CKA34_08000, CKA34_08805, CKA34_19335.
8) L-Histidinol phosphate <=> L-Histidinol. L-Histidinol phosphate + H2O <=> L-Histidinol + Orthophosphate (R03013, EC 3.1.3.15). Catalysed by histidinol-phosphatase: hisN (CKA34_18045), hisN (CKA34_28355).
9) L-Histidinol <=> L-Histidinal. L-Histidinol + NAD+ <=> L-Histidinal + NADH + H+ (R03012, EC 1.1.1.23). Catalysed by histidinol dehydrogenase: hisD (CKA34_18745).
10) L-Histidinal <=> L-Histidine. L-Histidinal + H2O + NAD+ <=> L-Histidine + NADH + H+ (R01163, EC 1.1.1.23). Catalysed by histidinol dehydrogenase: hisD.

Lysine biosynthesis, succinyl-DAP pathway, aspartate => lysine (module M00016, complete in this genome):
1) L-Aspartate <=> 4-Phospho-L-aspartate. ATP + L-Aspartate <=> ADP + 4-Phospho-L-aspartate (R00480, EC 2.7.2.4). Catalysed by aspartate kinase: CKA34_19060.
2) 4-Phospho-L-aspartate <=> L-Aspartate 4-semialdehyde. L-Aspartate 4-semialdehyde + Orthophosphate + NADP+ <=> 4-Phospho-L-aspartate + NADPH + H+ (R02291, EC 1.2.1.11). Catalysed by aspartate-semialdehyde dehydrogenase: CKA34_02725.
3) L-Aspartate 4-semialdehyde <=> (2S,4S)-4-Hydroxy-2,3,4,5-tetrahydrodipicolinate. L-Aspartate 4-semialdehyde + Pyruvate <=> (2S,4S)-4-Hydroxy-2,3,4,5-tetrahydrodipicolinate + H2O (R10147, EC 4.3.3.7). Catalysed by 4-hydroxy-tetrahydrodipicolinate synthase: CKA34_07735, CKA34_08915, dapA (CKA34_11160), CKA34_20835, CKA34_21955, CKA34_22040, dapA (CKA34_26420), CKA34_28285, CKA34_30205.
4) (2S,4S)-4-Hydroxy-2,3,4,5-tetrahydrodipicolinate <=> 2,3,4,5-Tetrahydrodipicolinate. 2,3,4,5-Tetrahydrodipicolinate + NAD+ + H2O <=> (2S,4S)-4-Hydroxy-2,3,4,5-tetrahydrodipicolinate + NADH + H+ (R04198, EC 1.17.1.8). Catalysed by 4-hydroxy-tetrahydrodipicolinate reductase: CKA34_04075. Alternatively: 2,3,4,5-Tetrahydrodipicolinate + NADP+ + H2O <=> (2S,4S)-4-Hydroxy-2,3,4,5-tetrahydrodipicolinate + NADPH + H+ (R04199, EC 1.17.1.8). Catalysed by 4-hydroxy-tetrahydrodipicolinate reductase: CKA34_04075.
5) 2,3,4,5-Tetrahydrodipicolinate <=> N-Succinyl-2-L-amino-6-oxoheptanedioate. Succinyl-CoA + 2,3,4,5-Tetrahydrodipicolinate + H2O <=> CoA + N-Succinyl-2-L-amino-6-oxoheptanedioate (R04365, EC 2.3.1.117). Catalysed by 2,3,4,5-tetrahydropyridine-2,6-dicarboxylate N-succinyltransferase: dapD (CKA34_05605).
6) N-Succinyl-2-L-amino-6-oxoheptanedioate <=> N-Succinyl-LL-2,6-diaminoheptanedioate. N-Succinyl-LL-2,6-diaminoheptanedioate + 2-Oxoglutarate <=> N-Succinyl-2-L-amino-6-oxoheptanedioate + L-Glutamate (R04475, EC 2.6.1.17). Catalysed by acetylornithine/N-succinyldiaminopimelate aminotransferase: CKA34_05960.
7) N-Succinyl-LL-2,6-diaminoheptanedioate <=> LL-2,6-Diaminoheptanedioate. N-Succinyl-LL-2,6-diaminoheptanedioate + H2O <=> Succinate + LL-2,6-Diaminoheptanedioate (R02734, EC 3.5.1.18). Catalysed by succinyl-diaminopimelate desuccinylase: CKA34_05600, CKA34_29145.
8) LL-2,6-Diaminoheptanedioate <=> meso-2,6-Diaminoheptanedioate (R02735, EC 5.1.1.7). Catalysed by diaminopimelate epimerase: CKA34_00425.
9) meso-2,6-Diaminoheptanedioate <=> L-Lysine. meso-2,6-Diaminoheptanedioate <=> L-Lysine + CO2 (R00451, EC 4.1.1.20). Catalysed by diaminopimelate decarboxylase: lysA (CKA34_19265), CKA34_19760.

Leucine degradation, leucine => acetoacetate + acetyl-CoA (module M00036, complete in this genome):
1) L-Leucine <=> 4-Methyl-2-oxopentanoate. L-Leucine + 2-Oxoglutarate <=> 4-Methyl-2-oxopentanoate + L-Glutamate (R01090, EC 2.6.1.42). Catalysed by branched-chain amino acid aminotransferase: CKA34_08285, CKA34_17865.
2) 4-Methyl-2-oxopentanoate + Enzyme N6-(lipoyl)lysine => [Dihydrolipoyllysine-residue (2-methylpropanoyl)transferase] S-(3-methylbutanoyl)dihydrolipoyllysine. 4-Methyl-2-oxopentanoate + Thiamin diphosphate <=> 3-Methyl-1-hydroxybutyl-ThPP + CO2 (R07601, EC 1.2.4.4). Catalysed by 2-oxoisovalerate dehydrogenase E1 component subunit alpha: CKA34_29705; 2-oxoisovalerate dehydrogenase E1 component subunit beta: CKA34_29700; 2-oxoisovalerate dehydrogenase E1 component: CKA34_16450, CKA34_24890. Then: 3-Methyl-1-hydroxybutyl-ThPP + Enzyme N6-(lipoyl)lysine <=> [Dihydrolipoyllysine-residue (2-methylpropanoyl)transferase] S-(3-methylbutanoyl)dihydrolipoyllysine + Thiamin diphosphate (R07602, EC 1.2.4.4). Catalysed by 2-oxoisovalerate dehydrogenase E1 component subunit alpha: CKA34_29705; 2-oxoisovalerate dehydrogenase E1 component subunit beta: CKA34_29700; 2-oxoisovalerate dehydrogenase E1 component: CKA34_16450, CKA34_24890.
3) [Dihydrolipoyllysine-residue (2-methylpropanoyl)transferase] S-(3-methylbutanoyl)dihydrolipoyllysine <=> 3-Methylbutanoyl-CoA + Enzyme N6-(dihydrolipoyl)lysine. 3-Methylbutanoyl-CoA + Enzyme N6-(dihydrolipoyl)lysine <=> CoA + [Dihydrolipoyllysine-residue (2-methylpropanoyl)transferase] S-(3-methylbutanoyl)dihydrolipoyllysine (R04097, EC 2.3.1.168). Catalysed by 2-oxoisovalerate dehydrogenase E2 component (dihydrolipoyl transacylase): CKA34_29695.
4) Enzyme N6-(dihydrolipoyl)lysine <=> Enzyme N6-(lipoyl)lysine. Reaction R07618 (CKA34_00075, lpdA), as in step 6 of module M00009.
5) From the product of step 3: 3-Methylbutanoyl-CoA <=> 3-Methylcrotonyl-CoA. 3-Methylbutanoyl-CoA + FAD <=> 3-Methylcrotonyl-CoA + FADH2 (R04095, EC 1.3.8.4, 1.3.8.7). Catalysed by acyl-CoA dehydrogenase: CKA34_01095, CKA34_17180, CKA34_20730; isovaleryl-CoA dehydrogenase: CKA34_08155.
6) 3-Methylcrotonyl-CoA <=> 3-Methylglutaconyl-CoA. ATP + 3-Methylcrotonyl-CoA + HCO3- <=> ADP + Orthophosphate + 3-Methylglutaconyl-CoA (R04138, EC 6.4.1.4). Catalysed by 3-methylcrotonyl-CoA carboxylase alpha subunit: CKA34_08170; 3-methylcrotonyl-CoA carboxylase beta subunit: CKA34_08160.
7) 3-Methylglutaconyl-CoA <=> (S)-3-Hydroxy-3-methylglutaryl-CoA. (S)-3-Hydroxy-3-methylglutaryl-CoA <=> 3-Methylglutaconyl-CoA + H2O (R02085, EC 4.2.1.18). Catalysed by methylglutaconyl-CoA hydratase: CKA34_08180.
8) (S)-3-Hydroxy-3-methylglutaryl-CoA <=> Acetoacetate. (S)-3-Hydroxy-3-methylglutaryl-CoA <=> Acetyl-CoA + Acetoacetate (R01360, EC 4.1.3.4). Catalysed by hydroxymethylglutaryl-CoA lyase: CKA34_08175.

C5 isoprenoid biosynthesis, non-mevalonate pathway (module M00096, complete in this genome):
1) D-Glyceraldehyde 3-phosphate + Pyruvate <=> 1-Deoxy-D-xylulose 5-phosphate. Pyruvate + D-Glyceraldehyde 3-phosphate <=> 1-Deoxy-D-xylulose 5-phosphate + CO2 (R05636, EC 2.2.1.7). Catalysed by 1-deoxy-D-xylulose-5-phosphate synthase: CKA34_07545.
2) 1-Deoxy-D-xylulose 5-phosphate <=> 2-C-Methyl-D-erythritol 4-phosphate. 2-C-Methyl-D-erythritol 4-phosphate + NADP+ <=> 1-Deoxy-D-xylulose 5-phosphate + NADPH + H+ (R05688, EC 1.1.1.267). Catalysed by 1-deoxy-D-xylulose-5-phosphate reductoisomerase: CKA34_19475.
3) 2-C-Methyl-D-erythritol 4-phosphate <=> 4-(Cytidine 5'-diphospho)-2-C-methyl-D-erythritol. 2-C-Methyl-D-erythritol 4-phosphate + CTP <=> 4-(Cytidine 5'-diphospho)-2-C-methyl-D-erythritol + Diphosphate (R05633, EC 2.7.7.60). Catalysed by 2-C-methyl-D-erythritol 4-phosphate cytidylyltransferase / 2-C-methyl-D-erythritol 2,4-cyclodiphosphate synthase: ispDF (CKA34_12105).
4) 4-(Cytidine 5'-diphospho)-2-C-methyl-D-erythritol <=> 2-Phospho-4-(cytidine 5'-diphospho)-2-C-methyl-D-erythritol. 4-(Cytidine 5'-diphospho)-2-C-methyl-D-erythritol + ATP <=> 2-Phospho-4-(cytidine 5'-diphospho)-2-C-methyl-D-erythritol + ADP (R05634, EC 2.7.1.148). Catalysed by 4-diphosphocytidyl-2-C-methyl-D-erythritol kinase: CKA34_07310.
5) 2-Phospho-4-(cytidine 5'-diphospho)-2-C-methyl-D-erythritol <=> 2-C-Methyl-D-erythritol 2,4-cyclodiphosphate. 2-Phospho-4-(cytidine 5'-diphospho)-2-C-methyl-D-erythritol <=> 2-C-Methyl-D-erythritol 2,4-cyclodiphosphate + CMP (R05637, EC 4.6.1.12). Catalysed by 2-C-methyl-D-erythritol 4-phosphate cytidylyltransferase / 2-C-methyl-D-erythritol 2,4-cyclodiphosphate synthase: ispDF.
6) 2-C-Methyl-D-erythritol 2,4-cyclodiphosphate <=> 1-Hydroxy-2-methyl-2-butenyl 4-diphosphate. 2-C-Methyl-D-erythritol 2,4-cyclodiphosphate + 2 Reduced ferredoxin <=> 1-Hydroxy-2-methyl-2-butenyl 4-diphosphate + H2O + 2 Oxidized ferredoxin (R08689, EC 1.17.7.1). Catalysed by (E)-4-hydroxy-3-methylbut-2-enyl-diphosphate synthase: CKA34_01295. Alternatively: 1-Hydroxy-2-methyl-2-butenyl 4-diphosphate + H2O + Oxidized flavodoxin <=> 2-C-Methyl-D-erythritol 2,4-cyclodiphosphate + Reduced flavodoxin (R10859, EC 1.17.7.3). Catalysed by (E)-4-hydroxy-3-methylbut-2-enyl-diphosphate synthase: CKA34_01295.
7) 1-Hydroxy-2-methyl-2-butenyl 4-diphosphate <=> Isopentenyl diphosphate. 1-Hydroxy-2-methyl-2-butenyl 4-diphosphate + 2 Reduced ferredoxin + 2 H+ <=> Isopentenyl diphosphate + 2 Oxidized ferredoxin + H2O (R05884, EC 1.17.7.4). Catalysed by 4-hydroxy-3-methylbut-2-en-1-yl diphosphate reductase: ispH (CKA34_07720).
8) Isopentenyl diphosphate <=> Dimethylallyl diphosphate (R01123, EC 5.3.3.2). Catalysed by isopentenyl-diphosphate Delta-isomerase: CKA34_05780.

Deoxyribonucleotide biosynthesis, ADP/GDP/CDP/UDP => dATP/dGTP/dCTP/dUTP (module M00053, complete in this genome):
1) ADP <=> dADP. dADP + Thioredoxin disulfide + H2O <=> Thioredoxin + ADP (R02017, EC 1.17.4.1). Catalysed by ribonucleoside-diphosphate reductase alpha chain: CKA34_11365, CKA34_25885; ribonucleoside-diphosphate reductase beta chain: nrdF (CKA34_25890).
2) dADP <=> dATP. ATP + dADP <=> ADP + dATP (R01137, EC 2.7.4.6). Catalysed by nucleoside-diphosphate kinase: CKA34_09365.
3) New starting compound: GDP <=> dGDP. dGDP + Thioredoxin disulfide + H2O <=> GDP + Thioredoxin (R02019, EC 1.17.4.1). Catalysed by ribonucleoside-diphosphate reductase alpha chain: CKA34_11365, CKA34_25885; ribonucleoside-diphosphate reductase beta chain: nrdF.
4) dGDP <=> dGTP. ATP + dGDP <=> ADP + dGTP (R01857, EC 2.7.4.6). Catalysed by nucleoside-diphosphate kinase: CKA34_09365.
5) New starting compound: CDP <=> dCDP. dCDP + Thioredoxin disulfide + H2O <=> Thioredoxin + CDP (R02024, EC 1.17.4.1). Catalysed by ribonucleoside-diphosphate reductase alpha chain: CKA34_11365, CKA34_25885; ribonucleoside-diphosphate reductase beta chain: nrdF.
6) dCDP <=> dCTP. ATP + dCDP <=> ADP + dCTP (R02326, EC 2.7.4.6). Catalysed by nucleoside-diphosphate kinase: CKA34_09365.
7) New starting compound: UDP <=> dUDP. dUDP + Thioredoxin disulfide + H2O <=> Thioredoxin + UDP (R02018, EC 1.17.4.1). Catalysed by ribonucleoside-diphosphate reductase alpha chain: CKA34_11365, CKA34_25885; ribonucleoside-diphosphate reductase beta chain: nrdF.
8) dUDP <=> dUTP. ATP + dUDP <=> ADP + dUTP (R02331, EC 2.7.4.6). Catalysed by nucleoside-diphosphate kinase: CKA34_09365.

Gluconeogenesis, oxaloacetate => fructose-6P (module M00003, complete in this genome):
1) Oxaloacetate <=> Phosphoenolpyruvate. ATP + Oxaloacetate <=> ADP + Phosphoenolpyruvate + CO2 (R00341, EC 4.1.1.49). Catalysed by phosphoenolpyruvate carboxykinase (ATP): CKA34_03040.
2) Phosphoenolpyruvate <=> 2-Phospho-D-glycerate. 2-Phospho-D-glycerate <=> Phosphoenolpyruvate + H2O (R00658, EC 4.2.1.11). Catalysed by enolase 1/2/3: CKA34_12030.
3) 2-Phospho-D-glycerate <=> 3-Phospho-D-glycerate (R01518, EC 5.4.2.11). Catalysed by 2,3-bisphosphoglycerate-dependent phosphoglycerate mutase: CKA34_04070, CKA34_09225.
4) 3-Phospho-D-glycerate <=> 3-Phospho-D-glyceroyl phosphate. ATP + 3-Phospho-D-glycerate <=> ADP + 3-Phospho-D-glyceroyl phosphate (R01512, EC 2.7.2.3). Catalysed by phosphoglycerate kinase: pgk (CKA34_17655).
5) 3-Phospho-D-glyceroyl phosphate <=> D-Glyceraldehyde 3-phosphate. D-Glyceraldehyde 3-phosphate + Orthophosphate + NAD+ <=> 3-Phospho-D-glyceroyl phosphate + NADH + H+ (R01061, EC 1.2.1.12). Catalysed by glyceraldehyde 3-phosphate dehydrogenase (phosphorylating): gap (CKA34_17640).
6) D-Glyceraldehyde 3-phosphate <=> Glycerone phosphate (R01015, EC 5.3.1.1). Catalysed by triosephosphate isomerase (TIM): CKA34_29390.
7) Glycerone phosphate + D-Glyceraldehyde 3-phosphate <=> D-Fructose 1,6-bisphosphate. D-Fructose 1,6-bisphosphate <=> Glycerone phosphate + D-Glyceraldehyde 3-phosphate (R01068, EC 4.1.2.13). Catalysed by fructose-bisphosphate aldolase, class I: CKA34_17660; fructose-bisphosphate aldolase, class II: CKA34_19780.
8) D-Fructose 1,6-bisphosphate <=> D-Fructose 6-phosphate. D-Fructose 1,6-bisphosphate + H2O <=> D-Fructose 6-phosphate + Orthophosphate (R00762, EC 3.1.3.11). Catalysed by fructose-1,6-bisphosphatase I: CKA34_29010.

PreQ1 biosynthesis, GTP => 7-Aminomethyl-7-deazaguanine (module M00988, complete in this genome):
1) GTP <=> Formamidopyrimidine nucleoside triphosphate. Reaction R00428 (folE), as in step 1 of module M00126.
2) Formamidopyrimidine nucleoside triphosphate <=> 2,5-Diaminopyrimidine nucleoside triphosphate. Reaction R05046 (folE), as in step 2 of module M00126.
3) 2,5-Diaminopyrimidine nucleoside triphosphate <=> 2,5-Diamino-6-(5'-triphosphoryl-3',4'-trihydroxy-2'-oxopentyl)-amino-4-oxopyrimidine. Reaction R05048 (folE), as in step 3 of module M00126.
4) 2,5-Diamino-6-(5'-triphosphoryl-3',4'-trihydroxy-2'-oxopentyl)-amino-4-oxopyrimidine <=> 7,8-Dihydroneopterin 3'-triphosphate. Reaction R04639 (folE), as in step 4 of module M00126.
5) 7,8-Dihydroneopterin 3'-triphosphate <=> 6-Carboxy-5,6,7,8-tetrahydropterin. 7,8-Dihydroneopterin 3'-triphosphate + H2O <=> 6-Carboxy-5,6,7,8-tetrahydropterin + Acetaldehyde + Triphosphate (R09959, EC 4.1.2.50). Catalysed by 6-pyruvoyltetrahydropterin/6-carboxytetrahydropterin synthase: queD (CKA34_19935).
6) 6-Carboxy-5,6,7,8-tetrahydropterin <=> 7-Carboxy-7-carbaguanine. 6-Carboxy-5,6,7,8-tetrahydropterin <=> 7-Carboxy-7-carbaguanine + Ammonia (R10002, EC 4.3.99.3). Catalysed by 7-carboxy-7-deazaguanine synthase: queE (CKA34_19940).
7) 7-Carboxy-7-carbaguanine <=> 7-Cyano-7-carbaguanine. 2 ATP + Ammonia + 7-Carboxy-7-carbaguanine <=> 2 AMP + 2 Diphosphate + 7-Cyano-7-carbaguanine (R09978, EC 6.3.4.20). Catalysed by 7-cyano-7-deazaguanine synthase: queC (CKA34_19930).
8) 7-Cyano-7-carbaguanine <=> 7-Aminomethyl-7-carbaguanine. 7-Aminomethyl-7-carbaguanine + 2 NADP+ <=> 7-Cyano-7-carbaguanine + 2 NADPH + 2 H+ (R07605, EC 1.7.1.13). Catalysed by 7-cyano-7-deazaguanine reductase: CKA34_15805.

Shikimate pathway, phosphoenolpyruvate + erythrose-4P => chorismate (module M00022, complete in this genome):
1) Phosphoenolpyruvate + D-Erythrose 4-phosphate <=> 2-Dehydro-3-deoxy-D-arabino-heptonate 7-phosphate. Phosphoenolpyruvate + D-Erythrose 4-phosphate + H2O <=> 2-Dehydro-3-deoxy-D-arabino-heptonate 7-phosphate + Orthophosphate (R01826, EC 2.5.1.54). Catalysed by 3-deoxy-7-phosphoheptulonate synthase: CKA34_07970, CKA34_13580.
2) 2-Dehydro-3-deoxy-D-arabino-heptonate 7-phosphate <=> 3-Dehydroquinate. 2-Dehydro-3-deoxy-D-arabino-heptonate 7-phosphate <=> 3-Dehydroquinate + Orthophosphate (R03083, EC 4.2.3.4). Catalysed by 3-dehydroquinate synthase: CKA34_19410.
3) 3-Dehydroquinate <=> 3-Dehydroshikimate. 3-Dehydroquinate <=> 3-Dehydroshikimate + H2O (R03084, EC 4.2.1.10). Catalysed by 3-dehydroquinate dehydratase II: aroQ (CKA34_10295).
4) 3-Dehydroshikimate <=> Shikimate. Shikimate + NADP+ <=> 3-Dehydroshikimate + NADPH + H+ (R02413, EC 1.1.1.25). Catalysed by shikimate dehydrogenase: CKA34_02865.
5) Shikimate <=> Shikimate 3-phosphate. ATP + Shikimate <=> ADP + Shikimate 3-phosphate (R02412, EC 2.7.1.71). Catalysed by shikimate kinase: CKA34_19415.
6) Shikimate 3-phosphate <=> 5-O-(1-Carboxyvinyl)-3-phosphoshikimate. Phosphoenolpyruvate + Shikimate 3-phosphate <=> Orthophosphate + 5-O-(1-Carboxyvinyl)-3-phosphoshikimate (R03460, EC 2.5.1.19). Catalysed by 3-phosphoshikimate 1-carboxyvinyltransferase: aroA (CKA34_03445), CKA34_07365.
7) 5-O-(1-Carboxyvinyl)-3-phosphoshikimate <=> Chorismate. 5-O-(1-Carboxyvinyl)-3-phosphoshikimate <=> Chorismate + Orthophosphate (R01714, EC 4.2.3.5). Catalysed by chorismate synthase: CKA34_07610.

NAD biosynthesis, aspartate => quinolinate => NAD (module M00115, complete in this genome):
1) L-Aspartate <=> Iminoaspartate. L-Aspartate + Oxygen <=> Iminoaspartate + Hydrogen peroxide (R00481, EC 1.4.3.16). Catalysed by L-aspartate oxidase: CKA34_22375. Alternatively: L-Aspartate + NAD+ <=> Iminoaspartate + NADH + H+ (R07410, EC 1.4.1.21). Catalysed by aspartate dehydrogenase: CKA34_28130, CKA34_28995. Alternatively: L-Aspartate + NADP+ <=> Iminoaspartate + NADPH + H+ (R07407, EC 1.4.1.21). Catalysed by aspartate dehydrogenase: CKA34_28130, CKA34_28995.
2) Iminoaspartate <=> Quinolinate. Quinolinate + 2 H2O + Orthophosphate <=> Iminoaspartate + Glycerone phosphate (R04292, EC 2.5.1.72). Catalysed by quinolinate synthase: CKA34_22380.
3) Quinolinate <=> Nicotinate D-ribonucleotide. Nicotinate D-ribonucleotide + Diphosphate + CO2 <=> Quinolinate + 5-Phospho-alpha-D-ribose 1-diphosphate (R03348, EC 2.4.2.19). Catalysed by nicotinate-nucleotide pyrophosphorylase (carboxylating): CKA34_22370.
4) Nicotinate D-ribonucleotide <=> Deamino-NAD+. ATP + Nicotinate D-ribonucleotide <=> Diphosphate + Deamino-NAD+ (R03005, EC 2.7.7.18). Catalysed by nicotinate-nucleotide adenylyltransferase: CKA34_02530.
5) Deamino-NAD+ <=> NAD+. ATP + Deamino-NAD+ + Ammonia <=> AMP + Diphosphate + NAD+ (R00189, EC 6.3.1.5). Catalysed by NAD+ synthase: CKA34_13560.

UDP-MurNAc biosynthesis, Fru-6P => UDP-MurNAc (module M00995, complete in this genome):
1) D-Fructose 6-phosphate <=> D-Glucosamine 6-phosphate. L-Glutamine + D-Fructose 6-phosphate <=> L-Glutamate + D-Glucosamine 6-phosphate (R00768, EC 2.6.1.16). Catalysed by glutamine---fructose-6-phosphate transaminase (isomerizing): CKA34_01155, glmS (CKA34_12300), CKA34_32895.
2) D-Glucosamine 6-phosphate <=> alpha-D-Glucosamine 1-phosphate. alpha-D-Glucosamine 1-phosphate <=> D-Glucosamine 6-phosphate (R02060, EC 5.4.2.10). Catalysed by phosphoglucosamine mutase: CKA34_17410.
3) alpha-D-Glucosamine 1-phosphate <=> N-Acetyl-alpha-D-glucosamine 1-phosphate. Acetyl-CoA + alpha-D-Glucosamine 1-phosphate <=> CoA + N-Acetyl-alpha-D-glucosamine 1-phosphate (R05332, EC 2.3.1.157). Catalysed by bifunctional UDP-N-acetylglucosamine pyrophosphorylase / glucosamine-1-phosphate N-acetyltransferase: glmU (CKA34_12295).
4) N-Acetyl-alpha-D-glucosamine 1-phosphate <=> UDP-N-acetyl-alpha-D-glucosamine. UTP + N-Acetyl-alpha-D-glucosamine 1-phosphate <=> Diphosphate + UDP-N-acetyl-alpha-D-glucosamine (R00416, EC 2.7.7.23). Catalysed by bifunctional UDP-N-acetylglucosamine pyrophosphorylase / glucosamine-1-phosphate N-acetyltransferase: glmU.
5) UDP-N-acetyl-alpha-D-glucosamine <=> UDP-N-acetyl-3-(1-carboxyvinyl)-D-glucosamine. Phosphoenolpyruvate + UDP-N-acetyl-alpha-D-glucosamine <=> UDP-N-acetyl-3-(1-carboxyvinyl)-D-glucosamine + Orthophosphate (R00660, EC 2.5.1.7). Catalysed by UDP-N-acetylglucosamine 1-carboxyvinyltransferase: murA (CKA34_03690), murA (CKA34_18755), murA (CKA34_22355).
6) UDP-N-acetyl-3-(1-carboxyvinyl)-D-glucosamine <=> UDP-N-acetylmuramate. UDP-N-acetylmuramate + NAD+ <=> UDP-N-acetyl-3-(1-carboxyvinyl)-D-glucosamine + NADH + H+ (R03191, EC 1.3.1.98). Catalysed by UDP-N-acetylmuramate dehydrogenase: CKA34_14750. Alternatively: UDP-N-acetylmuramate + NADP+ <=> UDP-N-acetyl-3-(1-carboxyvinyl)-D-glucosamine + NADPH + H+ (R03192, EC 1.3.1.98). Catalysed by UDP-N-acetylmuramate dehydrogenase: CKA34_14750.

Tryptophan biosynthesis, chorismate => tryptophan (module M00023, complete in this genome):
1) Chorismate <=> Anthranilate. Chorismate + Ammonia <=> Anthranilate + Pyruvate + H2O (R00985, EC 4.1.3.27). Catalysed by anthranilate synthase: CKA34_15835. Alternatively: Chorismate + L-Glutamine <=> Anthranilate + Pyruvate + L-Glutamate (R00986, EC 4.1.3.27). Catalysed by anthranilate synthase: CKA34_15835.
2) Anthranilate <=> N-(5-Phospho-D-ribosyl)anthranilate. N-(5-Phospho-D-ribosyl)anthranilate + Diphosphate <=> Anthranilate + 5-Phospho-alpha-D-ribose 1-diphosphate (R01073, EC 2.4.2.18). Catalysed by anthranilate phosphoribosyltransferase: trpD (CKA34_12630).
3) N-(5-Phospho-D-ribosyl)anthranilate <=> 1-(2-Carboxyphenylamino)-1-deoxy-D-ribulose 5-phosphate (R03509, EC 5.3.1.24). Catalysed by phosphoribosylanthranilate isomerase: CKA34_02955.
4) 1-(2-Carboxyphenylamino)-1-deoxy-D-ribulose 5-phosphate <=> Indoleglycerol phosphate. 1-(2-Carboxyphenylamino)-1-deoxy-D-ribulose 5-phosphate <=> Indoleglycerol phosphate + CO2 + H2O (R03508, EC 4.1.1.48). Catalysed by indole-3-glycerol phosphate synthase: CKA34_12635.
5) Indoleglycerol phosphate <=> L-Tryptophan. L-Serine + Indoleglycerol phosphate <=> L-Tryptophan + D-Glyceraldehyde 3-phosphate + H2O (R02722, EC 4.2.1.20). Catalysed by tryptophan synthase alpha chain: CKA34_02965; tryptophan synthase beta chain: trpB (CKA34_02960).

Ornithine biosynthesis, glutamate => ornithine (module M00028, complete in this genome):
1) L-Glutamate <=> N-Acetyl-L-glutamate. Acetyl-CoA + L-Glutamate <=> CoA + N-Acetyl-L-glutamate (R00259, EC 2.3.1.1). Catalysed by glutamate N-acetyltransferase / amino-acid N-acetyltransferase: CKA34_19125.
2) N-Acetyl-L-glutamate <=> N-Acetyl-L-glutamate 5-phosphate. ATP + N-Acetyl-L-glutamate <=> ADP + N-Acetyl-L-glutamate 5-phosphate (R02649, EC 2.7.2.8). Catalysed by acetylglutamate kinase: argB (CKA34_05630).
3) N-Acetyl-L-glutamate 5-phosphate <=> N-Acetyl-L-glutamate 5-semialdehyde. N-Acetyl-L-glutamate 5-semialdehyde + Orthophosphate + NADP+ <=> N-Acetyl-L-glutamate 5-phosphate + NADPH + H+ (R03443, EC 1.2.1.38). Catalysed by N-acetyl-gamma-glutamyl-phosphate reductase: argC (CKA34_09755).
4) N-Acetyl-L-glutamate 5-semialdehyde <=> N-Acetylornithine. N-Acetylornithine + 2-Oxoglutarate <=> N-Acetyl-L-glutamate 5-semialdehyde + L-Glutamate (R02283, EC 2.6.1.11). Catalysed by acetylornithine/N-succinyldiaminopimelate aminotransferase: CKA34_05960.
5) N-Acetylornithine <=> L-Ornithine. N-Acetylornithine + H2O <=> Acetate + L-Ornithine (R00669, EC 3.5.1.16). Catalysed by acetylornithine deacetylase: CKA34_29170, argE (CKA34_29185). Alternatively: N-Acetylornithine + L-Glutamate <=> L-Ornithine + N-Acetyl-L-glutamate (R02282, EC 2.3.1.35). Catalysed by glutamate N-acetyltransferase / amino-acid N-acetyltransferase: CKA34_19125.

Pyrimidine degradation, uracil => beta-alanine, thymine => 3-aminoisobutanoate (module M00046, complete in this genome):
1) Uracil <=> 5,6-Dihydrouracil. 5,6-Dihydrouracil + NAD+ <=> Uracil + NADH + H+ (R00977, EC 1.3.1.1). Catalysed by dihydropyrimidine dehydrogenase (NAD+) subunit PreT: CKA34_16635; dihydropyrimidine dehydrogenase (NAD+) subunit PreA: CKA34_16640.
2) 5,6-Dihydrouracil <=> 3-Ureidopropionate. 5,6-Dihydrouracil + H2O <=> 3-Ureidopropionate (R02269, EC 3.5.2.2). Catalysed by dihydropyrimidinase: hydA (CKA34_16660).
3) 3-Ureidopropionate <=> beta-Alanine. 3-Ureidopropionate + H2O <=> beta-Alanine + CO2 + Ammonia (R00905, EC 3.5.1.6). Catalysed by beta-ureidopropionase / N-carbamoyl-L-amino-acid hydrolase: CKA34_05255, CKA34_16650, CKA34_33225.
4) New starting compound: Thymine <=> (R)-5,6-Dihydrothymine. (R)-5,6-Dihydrothymine + NAD+ <=> Thymine + NADH + H+ (R11026, EC 1.3.1.1). Catalysed by dihydropyrimidine dehydrogenase (NAD+) subunit PreT: CKA34_16635; dihydropyrimidine dehydrogenase (NAD+) subunit PreA: CKA34_16640.
5) (R)-5,6-Dihydrothymine <=> (R)-3-Ureidoisobutyrate. (R)-5,6-Dihydrothymine + H2O <=> (R)-3-Ureidoisobutyrate (R03055, EC 3.5.2.2). Catalysed by dihydropyrimidinase: hydA.
6) (R)-3-Ureidoisobutyrate <=> (R)-3-Amino-2-methylpropanoate. (R)-3-Ureidoisobutyrate + H2O <=> (R)-3-Amino-2-methylpropanoate + CO2 + Ammonia (R04666, EC 3.5.1.6). Catalysed by beta-ureidopropionase / N-carbamoyl-L-amino-acid hydrolase: CKA34_05255, CKA34_16650, CKA34_33225.

Glyoxylate cycle (module M00012, complete in this genome):
1) Acetyl-CoA + Oxaloacetate <=> Citrate. Reaction R00351 (gltA, CKA34_12665, CKA34_12670), as in step 1 of module M00009.
2) Citrate <=> cis-Aconitate. Reaction R01325 (acnA), as in step 2 of module M00009.
3) cis-Aconitate <=> Isocitrate. Reaction R01900 (acnA), as in step 2 of module M00009.
4) Isocitrate <=> Glyoxylate. Isocitrate <=> Succinate + Glyoxylate (R00479, EC 4.1.3.1). Catalysed by isocitrate/methylisocitrate lyase: CKA34_22085.
5) Acetyl-CoA + Glyoxylate <=> (S)-Malate. (S)-Malate + CoA <=> Acetyl-CoA + H2O + Glyoxylate (R00472, EC 2.3.3.9). Catalysed by malate synthase: CKA34_03115.
6) (S)-Malate <=> Oxaloacetate. Reaction R00342 (mdh), as in step 10 of module M00009.

Threonine biosynthesis, aspartate => homoserine => threonine (module M00018, complete in this genome):
1) L-Aspartate <=> 4-Phospho-L-aspartate. Reaction R00480 (CKA34_19060), as in step 1 of module M00016.
2) 4-Phospho-L-aspartate <=> L-Aspartate 4-semialdehyde. Reaction R02291 (CKA34_02725), as in step 2 of module M00016.
3) L-Aspartate 4-semialdehyde <=> L-Homoserine. L-Homoserine + NAD+ <=> L-Aspartate 4-semialdehyde + NADH + H+ (R01773, EC 1.1.1.3). Catalysed by homoserine dehydrogenase: CKA34_11785. Alternatively: L-Homoserine + NADP+ <=> L-Aspartate 4-semialdehyde + NADPH + H+ (R01775, EC 1.1.1.3). Catalysed by homoserine dehydrogenase: CKA34_11785.
4) L-Homoserine <=> O-Phospho-L-homoserine. ATP + L-Homoserine <=> ADP + O-Phospho-L-homoserine (R01771, EC 2.7.1.39). Catalysed by homoserine kinase type II: CKA34_07725.
5) O-Phospho-L-homoserine <=> L-Threonine. O-Phospho-L-homoserine + H2O <=> L-Threonine + Orthophosphate (R01466, EC 4.2.3.1). Catalysed by threonine synthase: CKA34_07815.

Trehalose biosynthesis, D-glucose-1P => trehalose (module M00565, complete in this genome):
1) D-Glucose 1-phosphate <=> ADP-glucose. ATP + D-Glucose 1-phosphate <=> Diphosphate + ADP-glucose (R00948, EC 2.7.7.27). Catalysed by glucose-1-phosphate adenylyltransferase: glgC (CKA34_18130).
2) ADP-glucose <=> Amylose. ADP-glucose + Amylose <=> ADP + Amylose (R02421, EC 2.4.1.21). Catalysed by starch synthase: CKA34_18135.
3) Amylose <=> Starch (R02110, EC 2.4.1.18). Catalysed by 1,4-alpha-glucan branching enzyme: CKA34_18125, CKA34_28890.
4) Starch <=> Maltodextrin. Starch + n H2O <=> (n+1) Maltodextrin (R11261, EC 3.2.1.68). Catalysed by isoamylase: glgX (CKA34_28870).
5) Maltodextrin <=> 1-alpha-D-[(1->4)-alpha-D-Glucosyl](n-1)-alpha-D-glucopyranoside (R01824, EC 5.4.99.15). Catalysed by (1->4)-alpha-D-glucan 1-alpha-D-glucosylmutase: treY (CKA34_28875).
6) 1-alpha-D-[(1->4)-alpha-D-Glucosyl](n-1)-alpha-D-glucopyranoside <=> alpha,alpha-Trehalose. 1-alpha-D-[(1->4)-alpha-D-Glucosyl](n-1)-alpha-D-glucopyranoside + H2O <=> alpha,alpha-Trehalose + Maltodextrin (R11256, EC 3.2.1.141). Catalysed by maltooligosyltrehalose trehalohydrolase: treZ (CKA34_28880).

Pyrimidine deoxyribonucleotide biosynthesis, UDP => dTTP (module M00938, complete in this genome):
1) UDP <=> dUDP. Reaction R02018 (CKA34_11365, CKA34_25885, nrdF), as in step 7 of module M00053.
2) dUDP <=> dUTP. Reaction R02331 (CKA34_09365), as in step 8 of module M00053.
3) dUTP <=> dUMP. dUTP + H2O <=> dUMP + Diphosphate (R02100, EC 3.6.1.23). Catalysed by dUTP diphosphatase: CKA34_05115.
4) dUMP <=> dTMP. dUMP + 5,10-Methylenetetrahydrofolate <=> Dihydrofolate + dTMP (R02101, EC 2.1.1.45). Catalysed by thymidylate synthase: CKA34_14495.
5) dTMP <=> dTDP. ATP + dTMP <=> ADP + dTDP (R02094, EC 2.7.4.9). Catalysed by dTMP kinase: CKA34_12570.
6) dTDP <=> dTTP. ATP + dTDP <=> ADP + dTTP (R02093, EC 2.7.4.6). Catalysed by nucleoside-diphosphate kinase: CKA34_09365.

Betaine degradation, bacteria, betaine => pyruvate (module M00975, complete in this genome):
1) Betaine <=> N,N-Dimethylglycine. Betaine + NADH + H+ + Oxygen <=> N,N-Dimethylglycine + NAD+ + Formaldehyde + H2O (R13016, EC 1.14.13.251). Catalysed by glycine betaine monooxygenase A: CKA34_07475, CKA34_29735; glycine betaine monooxygenase B: CKA34_07480, CKA34_29740.
2) N,N-Dimethylglycine <=> Sarcosine. N,N-Dimethylglycine + Tetrahydrofolate + Electron-transferring flavoprotein <=> Sarcosine + 5,10-Methylenetetrahydrofolate + Reduced electron-transferring flavoprotein (R01565, EC 1.5.8.4). Catalysed by dimethylglycine dehydrogenase: CKA34_16800.
3) Sarcosine <=> Glycine. Sarcosine + H2O + Oxygen <=> Glycine + Formaldehyde + Hydrogen peroxide (R00610, EC 1.5.3.1). Catalysed by sarcosine oxidase: CKA34_23520; sarcosine oxidase, subunit alpha: CKA34_18160; sarcosine oxidase, subunit beta: CKA34_18175; sarcosine oxidase, subunit delta: CKA34_18165; sarcosine oxidase, subunit gamma: CKA34_18155. Alternatively: Sarcosine + Tetrahydrofolate + Oxygen <=> Glycine + 5,10-Methylenetetrahydrofolate + Hydrogen peroxide (R12967, EC 1.5.3.24). Catalysed by sarcosine oxidase, subunit alpha: CKA34_18160; sarcosine oxidase, subunit beta: CKA34_18175; sarcosine oxidase, subunit delta: CKA34_18165; sarcosine oxidase, subunit gamma: CKA34_18155.
4) Glycine <=> L-Serine. 5,10-Methylenetetrahydrofolate + Glycine + H2O <=> Tetrahydrofolate + L-Serine (R00945, EC 2.1.2.1). Catalysed by glycine hydroxymethyltransferase: glyA (CKA34_09570).
5) L-Serine <=> Pyruvate. L-Serine <=> Pyruvate + Ammonia (R00220, EC 4.3.1.17, 4.3.1.19). Catalysed by L-serine dehydratase: CKA34_12860; threonine dehydratase: CKA34_08005, CKA34_11395, CKA34_17815, CKA34_29675.

Adenine ribonucleotide degradation, AMP => Urate (module M00958, complete in this genome):
1) AMP <=> IMP. Reaction R00181. No gene is listed for this step.
2) IMP <=> Inosine. IMP + H2O <=> Inosine + Orthophosphate (R01126, EC 3.1.3.5). Catalysed by 5'/3'-nucleotidase: CKA34_11650; 5'-nucleotidase / UDP-sugar diphosphatase: CKA34_17940.
3) From the substrate of step 1: AMP <=> Adenosine. AMP + H2O <=> Adenosine + Orthophosphate (R00183, EC 3.1.3.5). Catalysed by 5'/3'-nucleotidase: CKA34_11650; 5'-nucleotidase / UDP-sugar diphosphatase: CKA34_17940.
4) Adenosine <=> Inosine. Adenosine + H2O <=> Inosine + Ammonia (R01560, EC 3.5.4.4). Catalysed by adenosine deaminase: CKA34_04320; purine-nucleoside/S-methyl-5'-thioadenosine phosphorylase / adenosine deaminase: CKA34_15535.
5) Inosine <=> Hypoxanthine. Inosine + Orthophosphate <=> Hypoxanthine + alpha-D-Ribose 1-phosphate (R01863, EC 2.4.2.1). Catalysed by purine-nucleoside phosphorylase: CKA34_04295; purine-nucleoside/S-methyl-5'-thioadenosine phosphorylase / adenosine deaminase: CKA34_15535.
6) Hypoxanthine <=> Xanthine. Hypoxanthine + NAD+ + H2O <=> Xanthine + NADH + H+ (R01768, EC 1.17.1.4). Catalysed by xanthine dehydrogenase YagR molybdenum-binding subunit: CKA34_24170, CKA34_27005; xanthine dehydrogenase YagS FAD-binding subunit: CKA34_24175, CKA34_27000; xanthine dehydrogenase small subunit: xdhA (CKA34_16060), xdhA (CKA34_32805); xanthine dehydrogenase large subunit: xdhB (CKA34_16065), xdhB (CKA34_32800); xanthine dehydrogenase YagT iron-sulfur-binding subunit: CKA34_24180, CKA34_26995.
7) Xanthine <=> Urate. Xanthine + NAD+ + H2O <=> Urate + NADH + H+ (R02103, EC 1.17.1.4). Catalysed by xanthine dehydrogenase YagR molybdenum-binding subunit: CKA34_24170, CKA34_27005; xanthine dehydrogenase YagS FAD-binding subunit: CKA34_24175, CKA34_27000; xanthine dehydrogenase small subunit: xdhA; xanthine dehydrogenase large subunit: xdhB; xanthine dehydrogenase YagT iron-sulfur-binding subunit: CKA34_24180, CKA34_26995.

Guanine ribonucleotide biosynthesis, IMP => GDP,GTP (module M00050, complete in this genome):
1) IMP <=> Xanthosine 5'-phosphate. IMP + NAD+ + H2O <=> Xanthosine 5'-phosphate + NADH + H+ (R01130, EC 1.1.1.205). Catalysed by IMP dehydrogenase: CKA34_06850.
